A KEGG organism pathway
Organism: Granulibacter bethesdensis NIH3.1 (Prokaryotes > Bacteria > Alphaproteobacteria > Granulibacter) (part 1 of 2)
Projected from a reference pathway through KEGG orthologs, so not all of it need apply to this organism.

Reaction sequence 1:
Step 1: Pyruvate <=> (S)-2-Acetolactate. (S)-2-Acetolactate + CO2 <=> 2 Pyruvate (R00226, EC 2.2.1.6). Catalysed by acetolactate synthase I/II/III large subunit: GbCGDNIH3_1481; acetolactate synthase I/III small subunit: GbCGDNIH3_1480.
Step 2: (S)-2-Acetolactate <=> 3-Hydroxy-3-methyl-2-oxobutanoic acid (R05071, EC 1.1.1.86). Catalysed by ketol-acid reductoisomerase: GbCGDNIH3_1478.
Step 3: 3-Hydroxy-3-methyl-2-oxobutanoic acid <=> (R)-2,3-Dihydroxy-3-methylbutanoate. (R)-2,3-Dihydroxy-3-methylbutanoate + NADP+ <=> 3-Hydroxy-3-methyl-2-oxobutanoic acid + NADPH + H+ (R04440, EC 1.1.1.86). Catalysed by ketol-acid reductoisomerase: GbCGDNIH3_1478.
- Alternative to steps 2-3: (S)-2-Acetolactate => (R)-2,3-Dihydroxy-3-methylbutanoate. (R)-2,3-Dihydroxy-3-methylbutanoate + NADP+ <=> (S)-2-Acetolactate + NADPH + H+ (R04439, EC 1.1.1.86). Catalysed by ketol-acid reductoisomerase: GbCGDNIH3_1478.
Step 4: (R)-2,3-Dihydroxy-3-methylbutanoate <=> 3-Methyl-2-oxobutanoic acid. (R)-2,3-Dihydroxy-3-methylbutanoate <=> 3-Methyl-2-oxobutanoic acid + H2O (R04441, EC 4.2.1.9). Catalysed by dihydroxy-acid dehydratase: GbCGDNIH3_1938.
Step 5: 3-Methyl-2-oxobutanoic acid <=> L-Valine. L-Valine + 2-Oxoglutarate <=> 3-Methyl-2-oxobutanoic acid + L-Glutamate (R01214, EC 2.6.1.42). Catalysed by branched-chain amino acid aminotransferase: GbCGDNIH3_0739, GbCGDNIH3_0761.
Step 6: New starting compound: 2-Oxobutanoate <=> (S)-2-Aceto-2-hydroxybutanoate. Pyruvate + 2-Oxobutanoate <=> (S)-2-Aceto-2-hydroxybutanoate + CO2 (R08648, EC 2.2.1.6). Catalysed by acetolactate synthase I/II/III large subunit: GbCGDNIH3_1481; acetolactate synthase I/III small subunit: GbCGDNIH3_1480.
Step 7: (S)-2-Aceto-2-hydroxybutanoate <=> (R)-3-Hydroxy-3-methyl-2-oxopentanoate (R05069, EC 1.1.1.86). Catalysed by ketol-acid reductoisomerase: GbCGDNIH3_1478.
Step 8: (R)-3-Hydroxy-3-methyl-2-oxopentanoate <=> (R)-2,3-Dihydroxy-3-methylpentanoate. (R)-2,3-Dihydroxy-3-methylpentanoate + NADP+ <=> (R)-3-Hydroxy-3-methyl-2-oxopentanoate + NADPH + H+ (R05068, EC 1.1.1.86). Catalysed by ketol-acid reductoisomerase: GbCGDNIH3_1478.
Step 9: (R)-2,3-Dihydroxy-3-methylpentanoate <=> (S)-3-Methyl-2-oxopentanoic acid. (R)-2,3-Dihydroxy-3-methylpentanoate <=> (S)-3-Methyl-2-oxopentanoic acid + H2O (R05070, EC 4.2.1.9). Catalysed by dihydroxy-acid dehydratase: GbCGDNIH3_1938.
Step 10: (S)-3-Methyl-2-oxopentanoic acid <=> L-Isoleucine. L-Isoleucine + 2-Oxoglutarate <=> (S)-3-Methyl-2-oxopentanoic acid + L-Glutamate (R02199, EC 2.6.1.42). Catalysed by branched-chain amino acid aminotransferase: GbCGDNIH3_0739, GbCGDNIH3_0761.

Reaction sequence 2:
Step 1: 5-Phospho-alpha-D-ribose 1-diphosphate <=> 1-(5-Phospho-D-ribosyl)-ATP. 1-(5-Phospho-D-ribosyl)-ATP + Diphosphate <=> ATP + 5-Phospho-alpha-D-ribose 1-diphosphate (R01071, EC 2.4.2.17). Catalysed by ATP phosphoribosyltransferase: GbCGDNIH3_1032; ATP phosphoribosyltransferase regulatory subunit: GbCGDNIH3_0846.
Step 2: 1-(5-Phospho-D-ribosyl)-ATP <=> Phosphoribosyl-AMP. 1-(5-Phospho-D-ribosyl)-ATP + H2O <=> Phosphoribosyl-AMP + Diphosphate (R04035, EC 3.6.1.31). Catalysed by phosphoribosyl-ATP pyrophosphohydrolase: GbCGDNIH3_2229.
Step 3: Phosphoribosyl-AMP <=> 5-(5-Phospho-D-ribosylaminoformimino)-1-(5-phosphoribosyl)-imidazole-4-carboxamide. Phosphoribosyl-AMP + H2O <=> 5-(5-Phospho-D-ribosylaminoformimino)-1-(5-phosphoribosyl)-imidazole-4-carboxamide (R04037, EC 3.5.4.19). Catalysed by phosphoribosyl-AMP cyclohydrolase: GbCGDNIH3_0969.
Step 4: 5-(5-Phospho-D-ribosylaminoformimino)-1-(5-phosphoribosyl)-imidazole-4-carboxamide <=> N-(5'-Phospho-D-1'-ribulosylformimino)-5-amino-1-(5''-phospho-D-ribosyl)-4-imidazolecarboxamide (R04640, EC 5.3.1.16). Catalysed by phosphoribosylformimino-5-aminoimidazole carboxamide ribotide isomerase: GbCGDNIH3_0769, GbCGDNIH3_2231.
Step 5: N-(5'-Phospho-D-1'-ribulosylformimino)-5-amino-1-(5''-phospho-D-ribosyl)-4-imidazolecarboxamide <=> D-erythro-1-(Imidazol-4-yl)glycerol 3-phosphate. N-(5'-Phospho-D-1'-ribulosylformimino)-5-amino-1-(5''-phospho-D-ribosyl)-4-imidazolecarboxamide + L-Glutamine <=> D-erythro-1-(Imidazol-4-yl)glycerol 3-phosphate + 1-(5'-Phosphoribosyl)-5-amino-4-imidazolecarboxamide + L-Glutamate (R04558, EC 4.3.2.10). Catalysed by imidazole glycerol-phosphate synthase subunit HisF: GbCGDNIH3_2230; imidazole glycerol-phosphate synthase subunit HisH: GbCGDNIH3_2233.
Step 6: D-erythro-1-(Imidazol-4-yl)glycerol 3-phosphate <=> 3-(Imidazol-4-yl)-2-oxopropyl phosphate. D-erythro-1-(Imidazol-4-yl)glycerol 3-phosphate <=> 3-(Imidazol-4-yl)-2-oxopropyl phosphate + H2O (R03457, EC 4.2.1.19). Catalysed by imidazoleglycerol-phosphate dehydratase: GbCGDNIH3_2235.
Step 7: 3-(Imidazol-4-yl)-2-oxopropyl phosphate <=> L-Histidinol phosphate. L-Histidinol phosphate + 2-Oxoglutarate <=> 3-(Imidazol-4-yl)-2-oxopropyl phosphate + L-Glutamate (R03243, EC 2.6.1.9). Catalysed by histidinol-phosphate aminotransferase: GbCGDNIH3_0140.
Step 8: L-Histidinol phosphate <=> L-Histidinol. L-Histidinol phosphate + H2O <=> L-Histidinol + Orthophosphate (R03013, EC 3.1.3.15). Catalysed by histidinol-phosphatase: GbCGDNIH3_1991.
Step 9: L-Histidinol <=> L-Histidinal. L-Histidinol + NAD+ <=> L-Histidinal + NADH + H+ (R03012, EC 1.1.1.23). Catalysed by histidinol dehydrogenase: GbCGDNIH3_1031.
Step 10: L-Histidinal <=> L-Histidine. L-Histidinal + H2O + NAD+ <=> L-Histidine + NADH + H+ (R01163, EC 1.1.1.23). Catalysed by histidinol dehydrogenase: GbCGDNIH3_1031.

Reaction sequence 3:
Step 1: Phosphoenolpyruvate + D-Erythrose 4-phosphate <=> 2-Dehydro-3-deoxy-D-arabino-heptonate 7-phosphate. Phosphoenolpyruvate + D-Erythrose 4-phosphate + H2O <=> 2-Dehydro-3-deoxy-D-arabino-heptonate 7-phosphate + Orthophosphate (R01826, EC 2.5.1.54). Catalysed by 3-deoxy-7-phosphoheptulonate synthase: GbCGDNIH3_1420.
Step 2: 2-Dehydro-3-deoxy-D-arabino-heptonate 7-phosphate <=> 3-Dehydroquinate. 2-Dehydro-3-deoxy-D-arabino-heptonate 7-phosphate <=> 3-Dehydroquinate + Orthophosphate (R03083, EC 4.2.3.4). Catalysed by shikimate kinase / 3-dehydroquinate synthase: GbCGDNIH3_0616.
Step 3: 3-Dehydroquinate <=> 3-Dehydroshikimate. 3-Dehydroquinate <=> 3-Dehydroshikimate + H2O (R03084, EC 4.2.1.10). Catalysed by 3-dehydroquinate dehydratase II: GbCGDNIH3_1959.
Step 4: 3-Dehydroshikimate <=> Shikimate. Shikimate + NADP+ <=> 3-Dehydroshikimate + NADPH + H+ (R02413, EC 1.1.1.25). Catalysed by shikimate dehydrogenase: GbCGDNIH3_2144.
Step 5: Shikimate <=> Shikimate 3-phosphate. ATP + Shikimate <=> ADP + Shikimate 3-phosphate (R02412, EC 2.7.1.71). Catalysed by shikimate kinase / 3-dehydroquinate synthase: GbCGDNIH3_0616.
Step 6: Shikimate 3-phosphate <=> 5-O-(1-Carboxyvinyl)-3-phosphoshikimate. Phosphoenolpyruvate + Shikimate 3-phosphate <=> Orthophosphate + 5-O-(1-Carboxyvinyl)-3-phosphoshikimate (R03460, EC 2.5.1.19). Catalysed by 3-phosphoshikimate 1-carboxyvinyltransferase: GbCGDNIH3_2025.
Step 7: 5-O-(1-Carboxyvinyl)-3-phosphoshikimate <=> Chorismate. 5-O-(1-Carboxyvinyl)-3-phosphoshikimate <=> Chorismate + Orthophosphate (R01714, EC 4.2.3.5). Catalysed by chorismate synthase: GbCGDNIH3_0224.

Reaction sequence 4:
Step 1: Chorismate <=> Anthranilate. Chorismate + Ammonia <=> Anthranilate + Pyruvate + H2O (R00985, EC 4.1.3.27). Catalysed by anthranilate synthase component I: GbCGDNIH3_0824; anthranilate synthase component II: GbCGDNIH3_0821. Alternatively: Chorismate + L-Glutamine <=> Anthranilate + Pyruvate + L-Glutamate (R00986, EC 4.1.3.27). Catalysed by anthranilate synthase component I: GbCGDNIH3_0824; anthranilate synthase component II: GbCGDNIH3_0821.
Step 2: Anthranilate <=> N-(5-Phospho-D-ribosyl)anthranilate. N-(5-Phospho-D-ribosyl)anthranilate + Diphosphate <=> Anthranilate + 5-Phospho-alpha-D-ribose 1-diphosphate (R01073, EC 2.4.2.18). Catalysed by anthranilate phosphoribosyltransferase: GbCGDNIH3_0820.
Step 3: N-(5-Phospho-D-ribosyl)anthranilate <=> 1-(2-Carboxyphenylamino)-1-deoxy-D-ribulose 5-phosphate (R03509, EC 5.3.1.24). Catalysed by phosphoribosylanthranilate isomerase: GbCGDNIH3_2017.
Step 4: 1-(2-Carboxyphenylamino)-1-deoxy-D-ribulose 5-phosphate <=> Indoleglycerol phosphate. 1-(2-Carboxyphenylamino)-1-deoxy-D-ribulose 5-phosphate <=> Indoleglycerol phosphate + CO2 + H2O (R03508, EC 4.1.1.48). Catalysed by indole-3-glycerol phosphate synthase: GbCGDNIH3_0819.
Step 5: Indoleglycerol phosphate <=> L-Tryptophan. L-Serine + Indoleglycerol phosphate <=> L-Tryptophan + D-Glyceraldehyde 3-phosphate + H2O (R02722, EC 4.2.1.20). Catalysed by tryptophan synthase alpha chain: GbCGDNIH3_2014; tryptophan synthase beta chain: GbCGDNIH3_2015.

Reaction sequence 5:
Step 1: Acetyl-CoA + Oxaloacetate <=> Citrate. Citrate + CoA <=> Acetyl-CoA + H2O + Oxaloacetate (R00351, EC 2.3.3.1). Catalysed by citrate synthase: GbCGDNIH3_0896.
Step 2: Citrate <=> cis-Aconitate. Citrate <=> cis-Aconitate + H2O (R01325, EC 4.2.1.3). Catalysed by aconitate hydratase A / 2-methylisocitrate dehydratase: GbCGDNIH3_0404.
Step 3: cis-Aconitate <=> Isocitrate. Isocitrate <=> cis-Aconitate + H2O (R01900, EC 4.2.1.3). Catalysed by aconitate hydratase A / 2-methylisocitrate dehydratase: GbCGDNIH3_0404.
Step 4: Isocitrate <=> Glyoxylate. Isocitrate <=> Succinate + Glyoxylate (R00479, EC 4.1.3.1). Catalysed by isocitrate/methylisocitrate lyase: GbCGDNIH3_0486.
Step 5: Acetyl-CoA + Glyoxylate <=> (S)-Malate. (S)-Malate + CoA <=> Acetyl-CoA + H2O + Glyoxylate (R00472, EC 2.3.3.9). Catalysed by malate synthase: GbCGDNIH3_2371.
Step 6: (S)-Malate <=> Oxaloacetate. (S)-Malate + NAD+ <=> Oxaloacetate + NADH + H+ (R00342, EC 1.1.1.37). Catalysed by malate dehydrogenase: GbCGDNIH3_2071.

Reaction sequence 6:
Step 1: L-Aspartate <=> 4-Phospho-L-aspartate. ATP + L-Aspartate <=> ADP + 4-Phospho-L-aspartate (R00480, EC 2.7.2.4). Catalysed by aspartate kinase: GbCGDNIH3_0600.
Step 2: 4-Phospho-L-aspartate <=> L-Aspartate 4-semialdehyde. L-Aspartate 4-semialdehyde + Orthophosphate + NADP+ <=> 4-Phospho-L-aspartate + NADPH + H+ (R02291, EC 1.2.1.11). Catalysed by aspartate-semialdehyde dehydrogenase: GbCGDNIH3_2081.
Step 3: L-Aspartate 4-semialdehyde <=> L-Homoserine. L-Homoserine + NAD+ <=> L-Aspartate 4-semialdehyde + NADH + H+ (R01773, EC 1.1.1.3). Catalysed by homoserine dehydrogenase: GbCGDNIH3_1434. Alternatively: L-Homoserine + NADP+ <=> L-Aspartate 4-semialdehyde + NADPH + H+ (R01775, EC 1.1.1.3). Catalysed by homoserine dehydrogenase: GbCGDNIH3_1434.
Step 4: L-Homoserine <=> O-Phospho-L-homoserine. ATP + L-Homoserine <=> ADP + O-Phospho-L-homoserine (R01771, EC 2.7.1.39). Catalysed by homoserine kinase type II: GbCGDNIH3_1876.
Step 5: O-Phospho-L-homoserine <=> L-Threonine. O-Phospho-L-homoserine + H2O <=> L-Threonine + Orthophosphate (R01466, EC 4.2.3.1). Catalysed by threonine synthase: GbCGDNIH3_2253.

Reaction sequence 7:
Step 1: D-Glucose 1-phosphate <=> ADP-glucose. ATP + D-Glucose 1-phosphate <=> Diphosphate + ADP-glucose (R00948, EC 2.7.7.27). Catalysed by glucose-1-phosphate adenylyltransferase: GbCGDNIH3_2340.
Step 2: ADP-glucose <=> Amylose. ADP-glucose + Amylose <=> ADP + Amylose (R02421, EC 2.4.1.21). Catalysed by starch synthase: GbCGDNIH3_2341.
Step 3: Amylose <=> Starch (R02110, EC 2.4.1.18). Catalysed by 1,4-alpha-glucan branching enzyme: GbCGDNIH3_0750.
Step 4: Starch <=> Maltodextrin. Starch + n H2O <=> (n+1) Maltodextrin (R11261, EC 3.2.1.68). Catalysed by isoamylase: GbCGDNIH3_0916, GbCGDNIH3_2172.
Step 5: Maltodextrin <=> 1-alpha-D-[(1->4)-alpha-D-Glucosyl](n-1)-alpha-D-glucopyranoside (R01824, EC 5.4.99.15). Catalysed by (1->4)-alpha-D-glucan 1-alpha-D-glucosylmutase: GbCGDNIH3_0747.
Step 6: 1-alpha-D-[(1->4)-alpha-D-Glucosyl](n-1)-alpha-D-glucopyranoside <=> alpha,alpha-Trehalose. 1-alpha-D-[(1->4)-alpha-D-Glucosyl](n-1)-alpha-D-glucopyranoside + H2O <=> alpha,alpha-Trehalose + Maltodextrin (R11256, EC 3.2.1.141). Catalysed by maltooligosyltrehalose trehalohydrolase: GbCGDNIH3_0749.

Reaction sequence 8:
Step 1: Ammonia <=> L-Glutamine. ATP + L-Glutamate + Ammonia <=> ADP + Orthophosphate + L-Glutamine (R00253, EC 6.3.1.2). Catalysed by glutamine synthetase: GbCGDNIH3_0782, GbCGDNIH3_0957, GbCGDNIH3_2110.
Step 2: L-Glutamine <=> Carbamoyl phosphate. 2 ATP + L-Glutamine + HCO3- + H2O <=> 2 ADP + Orthophosphate + L-Glutamate + Carbamoyl phosphate (R00575, EC 6.3.5.5). Catalysed by carbamoyl-phosphate synthase large subunit: GbCGDNIH3_2288; carbamoyl-phosphate synthase small subunit: GbCGDNIH3_2286.
Step 3: Carbamoyl phosphate <=> L-Citrulline. Carbamoyl phosphate + L-Ornithine <=> Orthophosphate + L-Citrulline (R01398, EC 2.1.3.3). Catalysed by ornithine carbamoyltransferase: GbCGDNIH3_2273.
Step 4: L-Citrulline <=> N-(L-Arginino)succinate. ATP + L-Citrulline + L-Aspartate <=> AMP + Diphosphate + N-(L-Arginino)succinate (R01954, EC 6.3.4.5). Catalysed by argininosuccinate synthase: GbCGDNIH3_0263.
Step 5: N-(L-Arginino)succinate <=> L-Arginine. N-(L-Arginino)succinate <=> Fumarate + L-Arginine (R01086, EC 4.3.2.1). Catalysed by argininosuccinate lyase: GbCGDNIH3_0127.
Step 6: L-Arginine <=> CO2 + Ammonia. L-Arginine + 2 H2O <=> L-Ornithine + CO2 + 2 Ammonia (R13308, EC 3.5.3.27). Catalysed by arginine dihydrolase: GbCGDNIH3_1191.

Reaction sequence 9:
Step 1: 3-Methyl-2-oxobutanoic acid + Acetyl-CoA <=> alpha-Isopropylmalate. alpha-Isopropylmalate + CoA <=> Acetyl-CoA + 3-Methyl-2-oxobutanoic acid + H2O (R01213, EC 2.3.3.13). Catalysed by 2-isopropylmalate synthase: GbCGDNIH3_1472.
Step 2: alpha-Isopropylmalate <=> (2R,3S)-3-Isopropylmalate. alpha-Isopropylmalate <=> 2-Isopropylmaleate + H2O (R03968, EC 4.2.1.33). Catalysed by 3-isopropylmalate/(R)-2-methylmalate dehydratase large subunit: GbCGDNIH3_1680; 3-isopropylmalate/(R)-2-methylmalate dehydratase small subunit: GbCGDNIH3_1679. Then: (2R,3S)-3-Isopropylmalate <=> 2-Isopropylmaleate + H2O (R04001, EC 4.2.1.33). Catalysed by 3-isopropylmalate/(R)-2-methylmalate dehydratase large subunit: GbCGDNIH3_1680; 3-isopropylmalate/(R)-2-methylmalate dehydratase small subunit: GbCGDNIH3_1679.
Step 3: (2R,3S)-3-Isopropylmalate => 4-Methyl-2-oxopentanoate. (2R,3S)-3-Isopropylmalate + NAD+ <=> (2S)-2-Isopropyl-3-oxosuccinate + NADH + H+ (R04426, EC 1.1.1.85). Catalysed by 3-isopropylmalate dehydrogenase: GbCGDNIH3_1678. Then: 4-Methyl-2-oxopentanoate + CO2 <=> (2S)-2-Isopropyl-3-oxosuccinate (R01652). Non-enzymatic.

Reaction sequence 10:
Step 1: D-Glucose 1-phosphate <=> dTDP-glucose. dTTP + D-Glucose 1-phosphate <=> Diphosphate + dTDP-glucose (R02328, EC 2.7.7.24). Catalysed by glucose-1-phosphate thymidylyltransferase: GbCGDNIH3_0103.
Step 2: dTDP-glucose <=> dTDP-4-oxo-6-deoxy-D-glucose. dTDP-glucose <=> dTDP-4-oxo-6-deoxy-D-glucose + H2O (R06513, EC 4.2.1.46). Catalysed by dTDP-glucose 4,6-dehydratase: GbCGDNIH3_0102.
Step 3: dTDP-4-oxo-6-deoxy-D-glucose <=> dTDP-4-dehydro-beta-L-rhamnose (R06514, EC 5.1.3.13). Catalysed by dTDP-4-dehydrorhamnose 3,5-epimerase: GbCGDNIH3_0104.
Step 4: dTDP-4-dehydro-beta-L-rhamnose <=> dTDP-L-rhamnose. dTDP-L-rhamnose + NADP+ <=> dTDP-4-dehydro-beta-L-rhamnose + NADPH + H+ (R02777, EC 1.1.1.133). Catalysed by dTDP-4-dehydrorhamnose reductase: GbCGDNIH3_0105.

Reaction sequence 11:
Step 1: L-Serine <=> O-Acetyl-L-serine. L-Serine + Acetyl-CoA <=> O-Acetyl-L-serine + CoA (R00586, EC 2.3.1.30). Catalysed by serine O-acetyltransferase: GbCGDNIH3_2272.
Step 2: O-Acetyl-L-serine + Hydrogen sulfide <=> L-Cysteine. O-Acetyl-L-serine + Hydrogen sulfide <=> L-Cysteine + Acetate (R00897, EC 2.5.1.47). Catalysed by cysteine synthase: GbCGDNIH3_0906, GbCGDNIH3_1397.

Reaction sequence 12 (genes listed for only part of it):
Step 1: GTP <=> 2,5-Diamino-6-(5-phospho-D-ribosylamino)pyrimidin-4(3H)-one. GTP + 4 H2O <=> Formate + 2,5-Diamino-6-(5-phospho-D-ribosylamino)pyrimidin-4(3H)-one + 2 Orthophosphate (R00425, EC 3.5.4.25). Catalysed by 3,4-dihydroxy 2-butanone 4-phosphate synthase / GTP cyclohydrolase II: GbCGDNIH3_1005.
Step 2: 2,5-Diamino-6-(5-phospho-D-ribosylamino)pyrimidin-4(3H)-one <=> 5-Amino-6-(5'-phosphoribosylamino)uracil. 2,5-Diamino-6-(5-phospho-D-ribosylamino)pyrimidin-4(3H)-one + H2O <=> 5-Amino-6-(5'-phosphoribosylamino)uracil + Ammonia (R03459, EC 3.5.4.26). Catalysed by diaminohydroxyphosphoribosylaminopyrimidine deaminase / 5-amino-6-(5-phosphoribosylamino)uracil reductase: GbCGDNIH3_5093.
Step 3: 5-Amino-6-(5'-phosphoribosylamino)uracil <=> 5-Amino-6-(5'-phospho-D-ribitylamino)uracil. 5-Amino-6-(5'-phospho-D-ribitylamino)uracil + NADP+ <=> 5-Amino-6-(5'-phosphoribosylamino)uracil + NADPH + H+ (R03458, EC 1.1.1.193). Catalysed by diaminohydroxyphosphoribosylaminopyrimidine deaminase / 5-amino-6-(5-phosphoribosylamino)uracil reductase: GbCGDNIH3_5093.
Step 4: 5-Amino-6-(5'-phospho-D-ribitylamino)uracil <=> 5-Amino-6-(1-D-ribitylamino)uracil. Reaction R07280. No gene is listed for this step.
Step 5: New starting compound: D-Ribulose 5-phosphate <=> L-3,4-Dihydroxybutan-2-one 4-phosphate. D-Ribulose 5-phosphate <=> L-3,4-Dihydroxybutan-2-one 4-phosphate + Formate (R07281, EC 4.1.99.12). Catalysed by 3,4-dihydroxy 2-butanone 4-phosphate synthase / GTP cyclohydrolase II: GbCGDNIH3_1005.
Step 6: 5-Amino-6-(1-D-ribitylamino)uracil + L-3,4-Dihydroxybutan-2-one 4-phosphate <=> 6,7-Dimethyl-8-(D-ribityl)lumazine. 5-Amino-6-(1-D-ribitylamino)uracil + L-3,4-Dihydroxybutan-2-one 4-phosphate <=> 6,7-Dimethyl-8-(D-ribityl)lumazine + 2 H2O + Orthophosphate (R04457, EC 2.5.1.78). Catalysed by 6,7-dimethyl-8-ribityllumazine synthase: GbCGDNIH3_1004.
Step 7: 6,7-Dimethyl-8-(D-ribityl)lumazine <=> Riboflavin. 2 6,7-Dimethyl-8-(D-ribityl)lumazine <=> Riboflavin + 5-Amino-6-(1-D-ribitylamino)uracil (R00066, EC 2.5.1.9). Catalysed by riboflavin synthase: GbCGDNIH3_7130.
Step 8: Riboflavin <=> FMN. ATP + Riboflavin <=> ADP + FMN (R00549, EC 2.7.1.26). Catalysed by riboflavin kinase / FMN adenylyltransferase: GbCGDNIH3_0467.
Step 9: FMN <=> FAD. ATP + FMN <=> Diphosphate + FAD (R00161, EC 2.7.7.2). Catalysed by riboflavin kinase / FMN adenylyltransferase: GbCGDNIH3_0467.

Reaction sequence 13 (genes listed for only part of it):
Step 1: D-Glyceraldehyde 3-phosphate + Pyruvate <=> 1-Deoxy-D-xylulose 5-phosphate. Pyruvate + D-Glyceraldehyde 3-phosphate <=> 1-Deoxy-D-xylulose 5-phosphate + CO2 (R05636, EC 2.2.1.7). Catalysed by 1-deoxy-D-xylulose-5-phosphate synthase: GbCGDNIH3_0221, GbCGDNIH3_2404.
Step 2: 1-Deoxy-D-xylulose 5-phosphate <=> 2-C-Methyl-D-erythritol 4-phosphate. 2-C-Methyl-D-erythritol 4-phosphate + NADP+ <=> 1-Deoxy-D-xylulose 5-phosphate + NADPH + H+ (R05688, EC 1.1.1.267). Catalysed by 1-deoxy-D-xylulose-5-phosphate reductoisomerase: GbCGDNIH3_0938.
Step 3: 2-C-Methyl-D-erythritol 4-phosphate <=> 4-(Cytidine 5'-diphospho)-2-C-methyl-D-erythritol. 2-C-Methyl-D-erythritol 4-phosphate + CTP <=> 4-(Cytidine 5'-diphospho)-2-C-methyl-D-erythritol + Diphosphate (R05633, EC 2.7.7.60). Catalysed by 2-C-methyl-D-erythritol 4-phosphate cytidylyltransferase / 2-C-methyl-D-erythritol 2,4-cyclodiphosphate synthase: GbCGDNIH3_1019.
Step 4: 4-(Cytidine 5'-diphospho)-2-C-methyl-D-erythritol <=> 2-Phospho-4-(cytidine 5'-diphospho)-2-C-methyl-D-erythritol. 4-(Cytidine 5'-diphospho)-2-C-methyl-D-erythritol + ATP <=> 2-Phospho-4-(cytidine 5'-diphospho)-2-C-methyl-D-erythritol + ADP (R05634, EC 2.7.1.148). Catalysed by 4-diphosphocytidyl-2-C-methyl-D-erythritol kinase: GbCGDNIH3_1848.
Step 5: 2-Phospho-4-(cytidine 5'-diphospho)-2-C-methyl-D-erythritol <=> 2-C-Methyl-D-erythritol 2,4-cyclodiphosphate. 2-Phospho-4-(cytidine 5'-diphospho)-2-C-methyl-D-erythritol <=> 2-C-Methyl-D-erythritol 2,4-cyclodiphosphate + CMP (R05637, EC 4.6.1.12). Catalysed by 2-C-methyl-D-erythritol 4-phosphate cytidylyltransferase / 2-C-methyl-D-erythritol 2,4-cyclodiphosphate synthase: GbCGDNIH3_1019.
Step 6: 2-C-Methyl-D-erythritol 2,4-cyclodiphosphate <=> 1-Hydroxy-2-methyl-2-butenyl 4-diphosphate. 2-C-Methyl-D-erythritol 2,4-cyclodiphosphate + 2 Reduced ferredoxin <=> 1-Hydroxy-2-methyl-2-butenyl 4-diphosphate + H2O + 2 Oxidized ferredoxin (R08689, EC 1.17.7.1). Catalysed by (E)-4-hydroxy-3-methylbut-2-enyl-diphosphate synthase: GbCGDNIH3_0604. Alternatively: 1-Hydroxy-2-methyl-2-butenyl 4-diphosphate + H2O + Oxidized flavodoxin <=> 2-C-Methyl-D-erythritol 2,4-cyclodiphosphate + Reduced flavodoxin (R10859, EC 1.17.7.3). Catalysed by (E)-4-hydroxy-3-methylbut-2-enyl-diphosphate synthase: GbCGDNIH3_0604.
Step 7: 1-Hydroxy-2-methyl-2-butenyl 4-diphosphate <=> Isopentenyl diphosphate. 1-Hydroxy-2-methyl-2-butenyl 4-diphosphate + 2 Reduced ferredoxin + 2 H+ <=> Isopentenyl diphosphate + 2 Oxidized ferredoxin + H2O (R05884, EC 1.17.7.4). Catalysed by 4-hydroxy-3-methylbut-2-en-1-yl diphosphate reductase: GbCGDNIH3_1875.
Step 8: Isopentenyl diphosphate <=> Dimethylallyl diphosphate. Reaction R01123. No gene is listed for this step.

Reaction sequence 14 (genes listed for only part of it):
Step 1: L-Aspartate <=> 4-Phospho-L-aspartate. Reaction R00480 (GbCGDNIH3_0600), as in step 1 of reaction sequence 6.
Step 2: 4-Phospho-L-aspartate <=> L-Aspartate 4-semialdehyde. Reaction R02291 (GbCGDNIH3_2081), as in step 2 of reaction sequence 6.
Step 3: L-Aspartate 4-semialdehyde <=> (2S,4S)-4-Hydroxy-2,3,4,5-tetrahydrodipicolinate. L-Aspartate 4-semialdehyde + Pyruvate <=> (2S,4S)-4-Hydroxy-2,3,4,5-tetrahydrodipicolinate + H2O (R10147, EC 4.3.3.7). Catalysed by 4-hydroxy-tetrahydrodipicolinate synthase: GbCGDNIH3_1195.
Step 4: (2S,4S)-4-Hydroxy-2,3,4,5-tetrahydrodipicolinate <=> 2,3,4,5-Tetrahydrodipicolinate. 2,3,4,5-Tetrahydrodipicolinate + NAD+ + H2O <=> (2S,4S)-4-Hydroxy-2,3,4,5-tetrahydrodipicolinate + NADH + H+ (R04198, EC 1.17.1.8). Catalysed by 4-hydroxy-tetrahydrodipicolinate reductase: GbCGDNIH3_2408. Alternatively: 2,3,4,5-Tetrahydrodipicolinate + NADP+ + H2O <=> (2S,4S)-4-Hydroxy-2,3,4,5-tetrahydrodipicolinate + NADPH + H+ (R04199, EC 1.17.1.8). Catalysed by 4-hydroxy-tetrahydrodipicolinate reductase: GbCGDNIH3_2408.
Step 5: 2,3,4,5-Tetrahydrodipicolinate <=> LL-2,6-Diaminoheptanedioate. Reaction R07613. No gene is listed for this step.
Step 6: LL-2,6-Diaminoheptanedioate <=> meso-2,6-Diaminoheptanedioate (R02735, EC 5.1.1.7). Catalysed by diaminopimelate epimerase: GbCGDNIH3_1500.
Step 7: meso-2,6-Diaminoheptanedioate <=> L-Lysine. meso-2,6-Diaminoheptanedioate <=> L-Lysine + CO2 (R00451, EC 4.1.1.20). Catalysed by diaminopimelate decarboxylase: GbCGDNIH3_0129.

Reaction sequence 15 (genes listed for only part of it):
Step 1: Chorismate <=> 4-Hydroxybenzoate. 4-Hydroxybenzoate + Pyruvate <=> Chorismate (R01302, EC 4.1.3.40). Catalysed by chorismate lyase / 3-hydroxybenzoate synthase: GbCGDNIH3_0917.
Step 2: 4-Hydroxybenzoate + all-trans-Polyprenyl diphosphate <=> 4-Hydroxy-3-polyprenylbenzoate. all-trans-Polyprenyl diphosphate + 4-Hydroxybenzoate <=> 4-Hydroxy-3-polyprenylbenzoate + Diphosphate (R05000, EC 2.5.1.39). Catalysed by 4-hydroxybenzoate polyprenyltransferase: GbCGDNIH3_2188.
Step 3: 4-Hydroxy-3-polyprenylbenzoate <=> 2-Polyprenylphenol. Reaction R04985. No gene is listed for this step.
Step 4: 2-Polyprenylphenol <=> 2-Polyprenyl-6-hydroxyphenol. Reaction R08768. No gene is listed for this step.
Step 5: 2-Polyprenyl-6-hydroxyphenol <=> 2-Polyprenyl-6-methoxyphenol. 2-Polyprenyl-6-hydroxyphenol + S-Adenosyl-L-methionine <=> 2-Polyprenyl-6-methoxyphenol + S-Adenosyl-L-homocysteine (R08769, EC 2.1.1.222). Catalysed by 2-polyprenyl-6-hydroxyphenyl methylase / 3-demethylubiquinone-9 3-methyltransferase: GbCGDNIH3_0599.
Step 6: 2-Polyprenyl-6-methoxyphenol <=> 2-Methoxy-6-all-trans-polyprenyl-1,4-benzoquinol. 2-Polyprenyl-6-methoxyphenol + Oxygen <=> 2-Methoxy-6-all-trans-polyprenyl-1,4-benzoquinol + H2O (R12658, EC 1.14.13.-). Catalysed by 2-octaprenyl-6-methoxyphenol hydroxylase: GbCGDNIH3_2137.
Step 7: 2-Methoxy-6-all-trans-polyprenyl-1,4-benzoquinol <=> 5-Methoxy-2-methyl-3-(all-trans-polyprenyl)benzene-1,4-diol. S-Adenosyl-L-methionine + 2-Methoxy-6-all-trans-polyprenyl-1,4-benzoquinol <=> S-Adenosyl-L-homocysteine + 5-Methoxy-2-methyl-3-(all-trans-polyprenyl)benzene-1,4-diol (R09737, EC 2.1.1.201). Catalysed by demethylmenaquinone methyltransferase / 2-methoxy-6-polyprenyl-1,4-benzoquinol methylase: GbCGDNIH3_0158.
Step 8: 5-Methoxy-2-methyl-3-(all-trans-polyprenyl)benzene-1,4-diol <=> 3-Demethylubiquinol. 5-Methoxy-2-methyl-3-(all-trans-polyprenyl)benzene-1,4-diol + Reduced acceptor + Oxygen <=> 3-Demethylubiquinol + Acceptor + H2O (R12067, EC 1.14.99.60). Catalysed by 3-demethoxyubiquinol 3-hydroxylase: GbCGDNIH3_0714.
Step 9: 3-Demethylubiquinol <=> Ubiquinol. S-Adenosyl-L-methionine + 3-Demethylubiquinol <=> S-Adenosyl-L-homocysteine + Ubiquinol (R12657, EC 2.1.1.64). Catalysed by 2-polyprenyl-6-hydroxyphenyl methylase / 3-demethylubiquinone-9 3-methyltransferase: GbCGDNIH3_0599.

Reaction sequence 16 (genes listed for only part of it):
Step 1: L-Glutamate <=> L-Glutamyl-tRNA(Glu). tRNA(Glu) + L-Glutamate + ATP <=> L-Glutamyl-tRNA(Glu) + Diphosphate + AMP (R05578, EC 6.1.1.17). Catalysed by glutamyl-tRNA synthetase: GbCGDNIH3_0814, GbCGDNIH3_1416.
Step 2: L-Glutamyl-tRNA(Glu) <=> (S)-4-Amino-5-oxopentanoate. Reaction R04109. No gene is listed for this step.
Step 3: (S)-4-Amino-5-oxopentanoate <=> 5-Aminolevulinate. Reaction R02272. No gene is listed for this step.
Step 4: 5-Aminolevulinate <=> Porphobilinogen. 2 5-Aminolevulinate <=> Porphobilinogen + 2 H2O (R00036, EC 4.2.1.24). Catalysed by porphobilinogen synthase: GbCGDNIH3_1001.
Step 5: Porphobilinogen <=> Hydroxymethylbilane. 4 Porphobilinogen + H2O <=> Hydroxymethylbilane + 4 Ammonia (R00084, EC 2.5.1.61). Catalysed by hydroxymethylbilane synthase: GbCGDNIH3_2424.
Step 6: Hydroxymethylbilane <=> Uroporphyrinogen III. Hydroxymethylbilane <=> Uroporphyrinogen III + H2O (R03165, EC 4.2.1.75). Catalysed by uroporphyrinogen-III synthase: GbCGDNIH3_2423.
Step 7: Uroporphyrinogen III <=> Coproporphyrinogen III. Uroporphyrinogen III <=> Coproporphyrinogen III + 4 CO2 (R03197, EC 4.1.1.37). Catalysed by uroporphyrinogen decarboxylase: GbCGDNIH3_0002.
Step 8: Coproporphyrinogen III <=> Protoporphyrinogen IX. Coproporphyrinogen III + Oxygen <=> Protoporphyrinogen IX + 2 CO2 + 2 H2O (R03220, EC 1.3.3.3). Catalysed by coproporphyrinogen III oxidase: GbCGDNIH3_1722.
Step 9: Protoporphyrinogen IX => Protoporphyrin. Protoporphyrinogen IX + 3 Acceptor <=> Protoporphyrin + 3 Reduced acceptor (R12605, EC 1.3.99.-). Catalysed by protoporphyrinogen IX oxidase: GbCGDNIH3_2432.
Step 10: Protoporphyrin <=> Heme. Protoporphyrin + Fe2+ <=> Heme + 2 H+ (R00310, EC 4.98.1.1). Catalysed by protoporphyrin/coproporphyrin ferrochelatase: GbCGDNIH3_2434.

Reaction sequence 17 (genes listed for only part of it):
Step 1: L-Glutamyl-tRNA(Glu) <=> (S)-4-Amino-5-oxopentanoate. Reaction R04109. No gene is listed for this step.
Step 2: (S)-4-Amino-5-oxopentanoate <=> 5-Aminolevulinate. Reaction R02272. No gene is listed for this step.
Step 3: 5-Aminolevulinate <=> Porphobilinogen. Reaction R00036 (GbCGDNIH3_1001), as in step 4 of reaction sequence 16.
Step 4: Porphobilinogen <=> Hydroxymethylbilane. Reaction R00084 (GbCGDNIH3_2424), as in step 5 of reaction sequence 16.
Step 5: Hydroxymethylbilane <=> Uroporphyrinogen III. Reaction R03165 (GbCGDNIH3_2423), as in step 6 of reaction sequence 16.
Step 6: Uroporphyrinogen III <=> Precorrin 2. 2 S-Adenosyl-L-methionine + Uroporphyrinogen III <=> 2 S-Adenosyl-L-homocysteine + Precorrin 2 (R03194, EC 2.1.1.107). Catalysed by uroporphyrin-III C-methyltransferase / precorrin-2 dehydrogenase / sirohydrochlorin ferrochelatase: GbCGDNIH3_0735.
Step 7: Precorrin 2 <=> Sirohydrochlorin. Precorrin 2 + NAD+ <=> Sirohydrochlorin + NADH + H+ (R03947, EC 1.3.1.76). Catalysed by uroporphyrin-III C-methyltransferase / precorrin-2 dehydrogenase / sirohydrochlorin ferrochelatase: GbCGDNIH3_0735.
Step 8: Sirohydrochlorin <=> Siroheme. Siroheme + 2 H+ <=> Fe2+ + Sirohydrochlorin (R02864, EC 4.99.1.4). Catalysed by uroporphyrin-III C-methyltransferase / precorrin-2 dehydrogenase / sirohydrochlorin ferrochelatase: GbCGDNIH3_0735.

Reaction sequence 18 (genes listed for only part of it):
Step 1: L-Valine <=> 3-Methyl-2-oxobutanoic acid. Reaction R01214 (GbCGDNIH3_0739, GbCGDNIH3_0761), as in step 5 of reaction sequence 1.
Step 2: 3-Methyl-2-oxobutanoic acid <=> 2-Dehydropantoate. 5,10-Methylenetetrahydrofolate + 3-Methyl-2-oxobutanoic acid + H2O <=> Tetrahydrofolate + 2-Dehydropantoate (R01226, EC 2.1.2.11). Catalysed by 3-methyl-2-oxobutanoate hydroxymethyltransferase: GbCGDNIH3_1251.
Step 3: 2-Dehydropantoate <=> (R)-Pantoate. (R)-Pantoate + NADP+ <=> 2-Dehydropantoate + NADPH + H+ (R02472, EC 1.1.1.169). Catalysed by 2-dehydropantoate 2-reductase: GbCGDNIH3_0789.
Step 4: New starting compound: L-Aspartate <=> beta-Alanine. Reaction R00489. No gene is listed for this step.
Step 5: (R)-Pantoate + beta-Alanine <=> Pantothenate. ATP + (R)-Pantoate + beta-Alanine <=> AMP + Diphosphate + Pantothenate (R02473, EC 6.3.2.1). Catalysed by pantoate--beta-alanine ligase: GbCGDNIH3_0758.

Reaction sequence 19 (genes listed for only part of it):
Step 1: L-Lysine <=> N6-Hydroxy-L-lysine. L-Lysine + Oxygen + NADPH + H+ <=> N6-Hydroxy-L-lysine + NADP+ + H2O (R00448, EC 1.14.13.59). Catalysed by lysine N6-hydroxylase: GbCGDNIH3_2375.
Step 2: N6-Hydroxy-L-lysine <=> N6-Acetyl-N6-hydroxy-L-lysine. Acetyl-CoA + N6-Hydroxy-L-lysine <=> CoA + N6-Acetyl-N6-hydroxy-L-lysine (R03168, EC 2.3.1.102). Catalysed by acetyl CoA:N6-hydroxylysine acetyl transferase: GbCGDNIH3_2377.
Step 3: N6-Acetyl-N6-hydroxy-L-lysine + Citrate <=> N2-Citryl-N6-acetyl-N6-hydroxy-L-lysine. Reaction R10090. No gene is listed for this step.
Step 4: N2-Citryl-N6-acetyl-N6-hydroxy-L-lysine <=> Aerobactin. N2-Citryl-N6-acetyl-N6-hydroxy-L-lysine + N6-Acetyl-N6-hydroxy-L-lysine + ATP <=> Aerobactin + AMP + Diphosphate (R10091, EC 6.3.2.39). Catalysed by aerobactin synthase: GbCGDNIH3_2376.

Reaction sequence 20 (genes listed for only part of it):
Step 1: Dimethylallyl diphosphate + Isopentenyl diphosphate <=> Geranyl diphosphate. Dimethylallyl diphosphate + Isopentenyl diphosphate <=> Diphosphate + Geranyl diphosphate (R01658, EC 2.5.1.1). Catalysed by farnesyl diphosphate synthase: GbCGDNIH3_0220.
Step 2: Geranyl diphosphate + Isopentenyl diphosphate <=> trans,trans-Farnesyl diphosphate. Geranyl diphosphate + Isopentenyl diphosphate <=> Diphosphate + trans,trans-Farnesyl diphosphate (R02003, EC 2.5.1.10). Catalysed by farnesyl diphosphate synthase: GbCGDNIH3_0220.
Step 3: trans,trans-Farnesyl diphosphate + Isopentenyl diphosphate <=> Geranylgeranyl diphosphate. Reaction R02061. No gene is listed for this step.

Reaction sequence 21 (genes listed for only part of it):
Step 1: Chorismate <=> Prephenate (R01715, EC 5.4.99.5). Catalysed by chorismate mutase / prephenate dehydratase: GbCGDNIH3_0141.
Step 2: Prephenate <=> L-Arogenate. Reaction R01731. No gene is listed for this step.
Step 3: L-Arogenate <=> L-Tyrosine. L-Arogenate + NAD+ <=> L-Tyrosine + CO2 + NADH + H+ (R00732, EC 1.3.1.43). Catalysed by cyclohexadieny/prephenate dehydrogenase: GbCGDNIH3_0139.

Further reactions:
- Geranylgeranyl diphosphate <=> Prephytoene diphosphate. 2 Geranylgeranyl diphosphate <=> Diphosphate + Prephytoene diphosphate (R02065, EC 2.5.1.32). Catalysed by 15-cis-phytoene synthase: GbCGDNIH3_0955.
- Prephytoene diphosphate <=> 15-cis-Phytoene. Prephytoene diphosphate <=> Diphosphate + 15-cis-Phytoene (R04218, EC 2.5.1.32). Catalysed by 15-cis-phytoene synthase: GbCGDNIH3_0955.
- Acetyl-CoA <=> Acetoacetyl-CoA. 2 Acetyl-CoA <=> CoA + Acetoacetyl-CoA (R00238, EC 2.3.1.9). Catalysed by acetyl-CoA C-acetyltransferase: GbCGDNIH3_0447.
- 2-Phosphoglycolate <=> Glycolate. 2-Phosphoglycolate + H2O <=> Glycolate + Orthophosphate (R01334, EC 3.1.3.18). Catalysed by phosphoglycolate phosphatase: GbCGDNIH3_1122, GbCGDNIH3_1240.
- Glycolate + Oxygen <=> Glyoxylate + Hydrogen peroxide (R00475, EC 1.1.3.15). Catalysed by glycolate dehydrogenase FAD-linked subunit: GbCGDNIH3_1230; glycolate dehydrogenase FAD-binding subunit: GbCGDNIH3_1229; glycolate dehydrogenase iron-sulfur subunit: GbCGDNIH3_0886.
- Hydrogen peroxide <=> Oxygen. 2 Hydrogen peroxide <=> Oxygen + 2 H2O (R00009, EC 1.11.1.6). Catalysed by catalase: GbCGDNIH3_1598, GbCGDNIH3_1615, GbCGDNIH3_1969.
- Glyoxylate + L-Glutamate <=> 2-Oxoglutarate + Glycine. Glycine + 2-Oxoglutarate <=> Glyoxylate + L-Glutamate (R00372, EC 2.6.1.44). Catalysed by alanine-glyoxylate transaminase / serine-glyoxylate transaminase / serine-pyruvate transaminase: GbCGDNIH3_0048.
- Glycine <=> L-Serine. 5,10-Methylenetetrahydrofolate + Glycine + H2O <=> Tetrahydrofolate + L-Serine (R00945, EC 2.1.2.1). Catalysed by glycine hydroxymethyltransferase: GbCGDNIH3_1008.
- L-Serine + Glyoxylate <=> Hydroxypyruvate + Glycine (R00588, EC 2.6.1.45). Catalysed by alanine-glyoxylate transaminase / serine-glyoxylate transaminase / serine-pyruvate transaminase: GbCGDNIH3_0048.
- Hydroxypyruvate <=> D-Glycerate. D-Glycerate + NAD+ <=> Hydroxypyruvate + NADH + H+ (R01388, EC 1.1.1.29). Catalysed by glycerate dehydrogenase: GbCGDNIH3_0049.
- Glycine <=> Ammonia. Glycine + Tetrahydrofolate + NAD+ <=> 5,10-Methylenetetrahydrofolate + Ammonia + CO2 + NADH + H+ (R01221, EC 1.4.1.27). Catalysed by dihydrolipoyl dehydrogenase: GbCGDNIH3_1187, GbCGDNIH3_2066; glycine cleavage system T protein (aminomethyltransferase): GbCGDNIH3_1824, GbCGDNIH3_1826.
- Demethylmenaquinol <=> Menaquinol. Demethylmenaquinol + S-Adenosyl-L-methionine <=> Menaquinol + S-Adenosyl-L-homocysteine (R09736, EC 2.1.1.163). Catalysed by demethylmenaquinone methyltransferase / 2-methoxy-6-polyprenyl-1,4-benzoquinol methylase: GbCGDNIH3_0158.
- D-Fructose 6-phosphate <=> D-Mannose 6-phosphate. D-Mannose 6-phosphate <=> D-Fructose 6-phosphate (R00772, EC 5.3.1.8). Catalysed by mannose-1-phosphate guanylyltransferase / mannose-6-phosphate isomerase: GbCGDNIH3_0356.
- D-Mannose 6-phosphate <=> D-Mannose 1-phosphate (R01818, EC 5.4.2.8). Catalysed by phosphomannomutase: GbCGDNIH3_0590.
- D-Mannose 1-phosphate <=> GDP-mannose. GTP + D-Mannose 1-phosphate <=> Diphosphate + GDP-mannose (R00885, EC 2.7.7.13). Catalysed by mannose-1-phosphate guanylyltransferase / mannose-6-phosphate isomerase: GbCGDNIH3_0356.
- Glycine <=> 5-Aminolevulinate. Succinyl-CoA + Glycine <=> 5-Aminolevulinate + CoA + CO2 (R00830, EC 2.3.1.37). Catalysed by 5-aminolevulinate synthase: GbCGDNIH3_0308.
- Anthraniloyl-CoA <=> 2-Methylquinolin-4-ol. Anthraniloyl-CoA + 2 Malonyl-CoA <=> 2-Methylquinolin-4-ol + 3 CO2 + 3 CoA (R12049, EC 2.3.1.-). Catalysed by acyl carrier protein: GbCGDNIH3_0240, GbCGDNIH3_0494, GbCGDNIH3_2209.
- Indoleglycerol phosphate <=> Indole. Indoleglycerol phosphate <=> Indole + D-Glyceraldehyde 3-phosphate (R02340, EC 4.2.1.20). Catalysed by tryptophan synthase alpha chain: GbCGDNIH3_2014; tryptophan synthase beta chain: GbCGDNIH3_2015.
- L-Methionine <=> S-Adenosyl-L-methionine. Orthophosphate + Diphosphate + S-Adenosyl-L-methionine <=> ATP + L-Methionine + H2O (R00177, EC 2.5.1.6). Catalysed by S-adenosylmethionine synthetase: GbCGDNIH3_2399.

The pathway described above: Biosynthesis of secondary metabolites - Granulibacter bethesdensis NIH3.1
KEGG pathway gbc01110
Class: Pathway map
